One subsystem of GCA_900106755.1 (dienerlab/2026_strain_course), a genome-scale metabolic model of an organism or community that the file does not name: 7 reactions and 1 gene.

- Fumarate + Menaquinol 8 => Succinate + Menaquinone 8 in the cytosol. fumarate reductase (EC 1.3.5.1), encoded by FNNN01000008_1_97.
- Succinate + Ubiquinone-8 => Fumarate + Ubiquinol-8 in the cytosol. fumarate reductase complex (i.e. FRD, involved in anaerobic respiration, repressed in aerobic respiration) (EC 1.3.5.1), encoded by FNNN01000008_1_97.
- Fumarate + 2-Demethylmenaquinol 8 => Succinate + 2-Demethylmenaquinone 8 in the cytosol. fumarate reductase (EC 1.3.5.1), encoded by FNNN01000008_1_97.
- Succinate + Ubiquinone-6 => Fumarate + Ubiquinol-6 in the cytosol. Succinic dehydrogenase (EC 1.3.5.1), encoded by FNNN01000008_1_97.
- Fumarate + Menaquinol6 => Succinate + Menaquinone6 in the cytosol. fumarate reductase (EC 1.3.5.1), encoded by FNNN01000008_1_97.
- Fumarate [cytosol] + mql7 [extracellular space] <=> Succinate [cytosol] + Menaquinone 7 [extracellular space]. succinate dehydrogenase (menaquinol 7:0 proton) (EC 1.3.5.1), encoded by FNNN01000008_1_97.
- Fumarate [cytosol] + methymenaquinol 7 [extracellular space] => Succinate [cytosol] + methylmenaquinone 7 [extracellular space]. succinate dehydrogenase (methylmenaquinol 7: 0proton) (EC 1.3.5.1), encoded by FNNN01000008_1_97.

Subsystem: succinate to cytochrome bo oxidase electron transfer